One subsystem of The Consensus Genome-Scale Metabolic Model of Yeast (hongzhonglu/digital_cell_course), a genome-scale metabolic model of Saccharomyces cerevisiae S288C: 40 reactions.

reaction | equation | compartment | EC | gene rule | PMID
phosphatidate (1-16:0, 2-16:1) transport, ER membrane-vacuolar membrane | phosphatidate (1-16:0, 2-16:1) [endoplasmic reticulum membrane] <-> phosphatidate (1-16:0, 2-16:1) [vacuolar membrane] | several | - | - | -
phosphatidate (1-16:1, 2-16:1) transport, ER membrane-vacuolar membrane | phosphatidate (1-16:1, 2-16:1) [endoplasmic reticulum membrane] <-> phosphatidate (1-16:1, 2-16:1) [vacuolar membrane] | several | - | - | -
phosphatidate (1-18:0, 2-16:1) transport, ER membrane-vacuolar membrane | phosphatidate (1-18:0, 2-16:1) [endoplasmic reticulum membrane] <-> phosphatidate (1-18:0, 2-16:1) [vacuolar membrane] | several | - | - | -
phosphatidate (1-18:1, 2-16:1) transport, ER membrane-vacuolar membrane | phosphatidate (1-18:1, 2-16:1) [endoplasmic reticulum membrane] <-> phosphatidate (1-18:1, 2-16:1) [vacuolar membrane] | several | - | - | -
phosphatidate (1-16:0, 2-18:1) transport, ER membrane-vacuolar membrane | phosphatidate (1-16:0, 2-18:1) [endoplasmic reticulum membrane] <-> phosphatidate (1-16:0, 2-18:1) [vacuolar membrane] | several | - | - | -
phosphatidate (1-16:1, 2-18:1) transport, ER membrane-vacuolar membrane | phosphatidate (1-16:1, 2-18:1) [endoplasmic reticulum membrane] <-> phosphatidate (1-16:1, 2-18:1) [vacuolar membrane] | several | - | - | -
phosphatidate (1-18:0, 2-18:1) transport, ER membrane-vacuolar membrane | phosphatidate (1-18:0, 2-18:1) [endoplasmic reticulum membrane] <-> phosphatidate (1-18:0, 2-18:1) [vacuolar membrane] | several | - | - | -
phosphatidate (1-18:1, 2-18:1) transport, ER membrane-vacuolar membrane | phosphatidate (1-18:1, 2-18:1) [endoplasmic reticulum membrane] <-> phosphatidate (1-18:1, 2-18:1) [vacuolar membrane] | several | - | - | -
1-phosphatidyl-1D-myo-inositol (1-16:0, 2-16:1) transport, ER membrane-vacuolar membrane | 1-phosphatidyl-1D-myo-inositol (1-16:0, 2-16:1) [endoplasmic reticulum membrane] <-> 1-phosphatidyl-1D-myo-inositol (1-16:0, 2-16:1) [vacuolar membrane] | several | - | - | -
1-phosphatidyl-1D-myo-inositol (1-16:1, 2-16:1) transport, ER membrane-vacuolar membrane | 1-phosphatidyl-1D-myo-inositol (1-16:1, 2-16:1) [endoplasmic reticulum membrane] <-> 1-phosphatidyl-1D-myo-inositol (1-16:1, 2-16:1) [vacuolar membrane] | several | - | - | -
1-phosphatidyl-1D-myo-inositol (1-18:0, 2-16:1) transport, ER membrane-vacuolar membrane | 1-phosphatidyl-1D-myo-inositol (1-18:0, 2-16:1) [endoplasmic reticulum membrane] <-> 1-phosphatidyl-1D-myo-inositol (1-18:0, 2-16:1) [vacuolar membrane] | several | - | - | -
1-phosphatidyl-1D-myo-inositol (1-18:1, 2-16:1) transport, ER membrane-vacuolar membrane | 1-phosphatidyl-1D-myo-inositol (1-18:1, 2-16:1) [endoplasmic reticulum membrane] <-> 1-phosphatidyl-1D-myo-inositol (1-18:1, 2-16:1) [vacuolar membrane] | several | - | - | -
1-phosphatidyl-1D-myo-inositol (1-16:0, 2-18:1) transport, ER membrane-vacuolar membrane | 1-phosphatidyl-1D-myo-inositol (1-16:0, 2-18:1) [endoplasmic reticulum membrane] <-> 1-phosphatidyl-1D-myo-inositol (1-16:0, 2-18:1) [vacuolar membrane] | several | - | - | -
1-phosphatidyl-1D-myo-inositol (1-16:1, 2-18:1) transport, ER membrane-vacuolar membrane | 1-phosphatidyl-1D-myo-inositol (1-16:1, 2-18:1) [endoplasmic reticulum membrane] <-> 1-phosphatidyl-1D-myo-inositol (1-16:1, 2-18:1) [vacuolar membrane] | several | - | - | -
1-phosphatidyl-1D-myo-inositol (1-18:0, 2-18:1) transport, ER membrane-vacuolar membrane | 1-phosphatidyl-1D-myo-inositol (1-18:0, 2-18:1) [endoplasmic reticulum membrane] <-> 1-phosphatidyl-1D-myo-inositol (1-18:0, 2-18:1) [vacuolar membrane] | several | - | - | -
1-phosphatidyl-1D-myo-inositol (1-18:1, 2-18:1) transport, ER membrane-vacuolar membrane | 1-phosphatidyl-1D-myo-inositol (1-18:1, 2-18:1) [endoplasmic reticulum membrane] <-> 1-phosphatidyl-1D-myo-inositol (1-18:1, 2-18:1) [vacuolar membrane] | several | - | - | -
phosphatidyl-L-serine (1-16:0, 2-16:1) transport, ER membrane-vacuolar membrane | phosphatidyl-L-serine (1-16:0, 2-16:1) [endoplasmic reticulum membrane] <-> phosphatidyl-L-serine (1-16:0, 2-16:1) [vacuolar membrane] | several | - | - | -
phosphatidyl-L-serine (1-16:1, 2-16:1) transport, ER membrane-vacuolar membrane | phosphatidyl-L-serine (1-16:1, 2-16:1) [endoplasmic reticulum membrane] <-> phosphatidyl-L-serine (1-16:1, 2-16:1) [vacuolar membrane] | several | - | - | -
phosphatidyl-L-serine (1-18:0, 2-16:1) transport, ER membrane-vacuolar membrane | phosphatidyl-L-serine (1-18:0, 2-16:1) [endoplasmic reticulum membrane] <-> phosphatidyl-L-serine (1-18:0, 2-16:1) [vacuolar membrane] | several | - | - | -
phosphatidyl-L-serine (1-18:1, 2-16:1) transport, ER membrane-vacuolar membrane | phosphatidyl-L-serine (1-18:1, 2-16:1) [endoplasmic reticulum membrane] <-> phosphatidyl-L-serine (1-18:1, 2-16:1) [vacuolar membrane] | several | - | - | -
phosphatidyl-L-serine (1-16:0, 2-18:1) transport, ER membrane-vacuolar membrane | phosphatidyl-L-serine (1-16:0, 2-18:1) [endoplasmic reticulum membrane] <-> phosphatidyl-L-serine (1-16:0, 2-18:1) [vacuolar membrane] | several | - | - | -
phosphatidyl-L-serine (1-16:1, 2-18:1) transport, ER membrane-vacuolar membrane | phosphatidyl-L-serine (1-16:1, 2-18:1) [endoplasmic reticulum membrane] <-> phosphatidyl-L-serine (1-16:1, 2-18:1) [vacuolar membrane] | several | - | - | -
phosphatidyl-L-serine (1-18:0, 2-18:1) transport, ER membrane-vacuolar membrane | phosphatidyl-L-serine (1-18:0, 2-18:1) [endoplasmic reticulum membrane] <-> phosphatidyl-L-serine (1-18:0, 2-18:1) [vacuolar membrane] | several | - | - | -
phosphatidyl-L-serine (1-18:1, 2-18:1) transport, ER membrane-vacuolar membrane | phosphatidyl-L-serine (1-18:1, 2-18:1) [endoplasmic reticulum membrane] <-> phosphatidyl-L-serine (1-18:1, 2-18:1) [vacuolar membrane] | several | - | - | -
phosphatidylethanolamine (1-16:0, 2-16:1) transport, vacuolar membrane-ER membrane | phosphatidylethanolamine (1-16:0, 2-16:1) [vacuolar membrane] <-> phosphatidylethanolamine (1-16:0, 2-16:1) [endoplasmic reticulum membrane] | several | - | - | -
phosphatidylethanolamine (1-16:1, 2-16:1) transport, vacuolar membrane-ER membrane | phosphatidylethanolamine (1-16:1, 2-16:1) [vacuolar membrane] <-> phosphatidylethanolamine (1-16:1, 2-16:1) [endoplasmic reticulum membrane] | several | - | - | -
phosphatidylethanolamine (1-18:0, 2-16:1) transport, vacuolar membrane-ER membrane | phosphatidylethanolamine (1-18:0, 2-16:1) [vacuolar membrane] <-> phosphatidylethanolamine (1-18:0, 2-16:1) [endoplasmic reticulum membrane] | several | - | - | -
phosphatidylethanolamine (1-18:1, 2-16:1) transport, vacuolar membrane-ER membrane | phosphatidylethanolamine (1-18:1, 2-16:1) [vacuolar membrane] <-> phosphatidylethanolamine (1-18:1, 2-16:1) [endoplasmic reticulum membrane] | several | - | - | -
phosphatidylethanolamine (1-16:0, 2-18:1) transport, vacuolar membrane-ER membrane | phosphatidylethanolamine (1-16:0, 2-18:1) [vacuolar membrane] <-> phosphatidylethanolamine (1-16:0, 2-18:1) [endoplasmic reticulum membrane] | several | - | - | -
phosphatidylethanolamine (1-16:1, 2-18:1) transport, vacuolar membrane-ER membrane | phosphatidylethanolamine (1-16:1, 2-18:1) [vacuolar membrane] <-> phosphatidylethanolamine (1-16:1, 2-18:1) [endoplasmic reticulum membrane] | several | - | - | -
phosphatidylethanolamine (1-18:0, 2-18:1) transport, vacuolar membrane-ER membrane | phosphatidylethanolamine (1-18:0, 2-18:1) [vacuolar membrane] <-> phosphatidylethanolamine (1-18:0, 2-18:1) [endoplasmic reticulum membrane] | several | - | - | -
phosphatidylethanolamine (1-18:1, 2-18:1) transport, vacuolar membrane-ER membrane | phosphatidylethanolamine (1-18:1, 2-18:1) [vacuolar membrane] <-> phosphatidylethanolamine (1-18:1, 2-18:1) [endoplasmic reticulum membrane] | several | - | - | -
1-phosphatidyl-1D-myo-inositol 3-phosphate (1-16:0, 2-16:1) transport, vacuolar membrane-ER membrane | 1-phosphatidyl-1D-myo-inositol 3-phosphate (1-16:0, 2-16:1) [vacuolar membrane] <-> 1-phosphatidyl-1D-myo-inositol 3-phosphate (1-16:0, 2-16:1) [endoplasmic reticulum membrane] | several | - | - | -
1-phosphatidyl-1D-myo-inositol 3-phosphate (1-16:1, 2-16:1) transport, vacuolar membrane-ER membrane | 1-phosphatidyl-1D-myo-inositol 3-phosphate (1-16:1, 2-16:1) [vacuolar membrane] <-> 1-phosphatidyl-1D-myo-inositol 3-phosphate (1-16:1, 2-16:1) [endoplasmic reticulum membrane] | several | - | - | -
1-phosphatidyl-1D-myo-inositol 3-phosphate (1-18:0, 2-16:1) transport, vacuolar membrane-ER membrane | 1-phosphatidyl-1D-myo-inositol 3-phosphate (1-18:0, 2-16:1) [vacuolar membrane] <-> 1-phosphatidyl-1D-myo-inositol 3-phosphate (1-18:0, 2-16:1) [endoplasmic reticulum membrane] | several | - | - | -
1-phosphatidyl-1D-myo-inositol 3-phosphate (1-18:1, 2-16:1) transport, vacuolar membrane-ER membrane | 1-phosphatidyl-1D-myo-inositol 3-phosphate (1-18:1, 2-16:1) [vacuolar membrane] <-> 1-phosphatidyl-1D-myo-inositol 3-phosphate (1-18:1, 2-16:1) [endoplasmic reticulum membrane] | several | - | - | -
1-phosphatidyl-1D-myo-inositol 3-phosphate (1-16:0, 2-18:1) transport, vacuolar membrane-ER membrane | 1-phosphatidyl-1D-myo-inositol 3-phosphate (1-16:0, 2-18:1) [vacuolar membrane] <-> 1-phosphatidyl-1D-myo-inositol 3-phosphate (1-16:0, 2-18:1) [endoplasmic reticulum membrane] | several | - | - | -
1-phosphatidyl-1D-myo-inositol 3-phosphate (1-16:1, 2-18:1) transport, vacuolar membrane-ER membrane | 1-phosphatidyl-1D-myo-inositol 3-phosphate (1-16:1, 2-18:1) [vacuolar membrane] <-> 1-phosphatidyl-1D-myo-inositol 3-phosphate (1-16:1, 2-18:1) [endoplasmic reticulum membrane] | several | - | - | -
1-phosphatidyl-1D-myo-inositol 3-phosphate (1-18:0, 2-18:1) transport, vacuolar membrane-ER membrane | 1-phosphatidyl-1D-myo-inositol 3-phosphate (1-18:0, 2-18:1) [vacuolar membrane] <-> 1-phosphatidyl-1D-myo-inositol 3-phosphate (1-18:0, 2-18:1) [endoplasmic reticulum membrane] | several | - | - | -
1-phosphatidyl-1D-myo-inositol 3-phosphate (1-18:1, 2-18:1) transport, vacuolar membrane-ER membrane | 1-phosphatidyl-1D-myo-inositol 3-phosphate (1-18:1, 2-18:1) [vacuolar membrane] <-> 1-phosphatidyl-1D-myo-inositol 3-phosphate (1-18:1, 2-18:1) [endoplasmic reticulum membrane] | several | - | - | -

Subsystem: Transport [erm, vm]